# Amino sugar and nucleotide sugar metabolism - Clostridium acetobutylicum ATCC 824
KEGG pathway cac00520
Organism: Clostridium acetobutylicum ATCC 824 (Prokaryotes > Bacteria > Clostridia > Clostridium)
Derived from the reference map by orthology, which does not show that the pathway is active here.
Class: Metabolism > Glycan biosynthesis and metabolism

## UDP-MurNAc biosynthesis, Fru-6P => UDP-MurNAc (module M00995, complete in this genome)
1. D-Fructose 6-phosphate => D-Glucosamine 6-phosphate. L-Glutamine + D-Fructose 6-phosphate <=> L-Glutamate + D-Glucosamine 6-phosphate (R00768, EC 2.6.1.16). Catalysed by glutamine---fructose-6-phosphate transaminase (isomerizing): glmS (CA_C0158).
2. D-Glucosamine 6-phosphate <=> alpha-D-Glucosamine 1-phosphate. alpha-D-Glucosamine 1-phosphate <=> D-Glucosamine 6-phosphate (R02060, EC 5.4.2.10). Catalysed by phosphoglucosamine mutase: glmM (CA_C0484).
3. alpha-D-Glucosamine 1-phosphate => N-Acetyl-alpha-D-glucosamine 1-phosphate. Acetyl-CoA + alpha-D-Glucosamine 1-phosphate <=> CoA + N-Acetyl-alpha-D-glucosamine 1-phosphate (R05332, EC 2.3.1.157). Catalysed by bifunctional UDP-N-acetylglucosamine pyrophosphorylase / glucosamine-1-phosphate N-acetyltransferase: glmU (CA_C3222).
4. N-Acetyl-alpha-D-glucosamine 1-phosphate => UDP-N-acetyl-alpha-D-glucosamine. UTP + N-Acetyl-alpha-D-glucosamine 1-phosphate <=> Diphosphate + UDP-N-acetyl-alpha-D-glucosamine (R00416, EC 2.7.7.23). Catalysed by bifunctional UDP-N-acetylglucosamine pyrophosphorylase / glucosamine-1-phosphate N-acetyltransferase: glmU.
5. UDP-N-acetyl-alpha-D-glucosamine => UDP-N-acetyl-3-(1-carboxyvinyl)-D-glucosamine. Phosphoenolpyruvate + UDP-N-acetyl-alpha-D-glucosamine <=> UDP-N-acetyl-3-(1-carboxyvinyl)-D-glucosamine + Orthophosphate (R00660, EC 2.5.1.7). Catalysed by UDP-N-acetylglucosamine 1-carboxyvinyltransferase: murA (CA_C3539), murA (CA_C2862).
6. UDP-N-acetyl-3-(1-carboxyvinyl)-D-glucosamine => UDP-N-acetylmuramate. UDP-N-acetylmuramate + NAD+ <=> UDP-N-acetyl-3-(1-carboxyvinyl)-D-glucosamine + NADH + H+ (R03191, EC 1.3.1.98). Catalysed by UDP-N-acetylmuramate dehydrogenase: murB (CA_C0510). Alternatively: UDP-N-acetylmuramate + NADP+ <=> UDP-N-acetyl-3-(1-carboxyvinyl)-D-glucosamine + NADPH + H+ (R03192, EC 1.3.1.98). Catalysed by UDP-N-acetylmuramate dehydrogenase: murB.

## UDP-Glc biosynthesis, Glc => UDP-Glc (module M00549, complete in this genome)
1. alpha-D-Glucose => alpha-D-Glucose 6-phosphate. ATP + alpha-D-Glucose <=> ADP + alpha-D-Glucose 6-phosphate (R01786, EC 2.7.1.2). Catalysed by glucokinase: glcK (CA_C2613).
2. alpha-D-Glucose 6-phosphate <=> D-Glucose 1-phosphate. D-Glucose 1-phosphate <=> alpha-D-Glucose 6-phosphate (R00959, EC 5.4.2.2). Catalysed by phosphoglucomutase: CA_C2337.
3. D-Glucose 1-phosphate <=> UDP-glucose. UTP + D-Glucose 1-phosphate <=> Diphosphate + UDP-glucose (R00289, EC 2.7.7.9). Catalysed by UTP--glucose-1-phosphate uridylyltransferase: CA_C2250, CA_C2335.

## GDP-Man biosynthesis, Fru-6P => GDP-Man (module M01000, complete in this genome)
1. D-Fructose 6-phosphate <=> D-Mannose 6-phosphate. D-Mannose 6-phosphate <=> D-Fructose 6-phosphate (R00772, EC 5.3.1.8). Catalysed by mannose-6-phosphate isomerase: pmi (CA_C2918).
2. D-Mannose 6-phosphate <=> D-Mannose 1-phosphate (R01818, EC 5.4.2.8). Catalysed by mannose-1-phosphate guanylyltransferase / phosphomannomutase: CA_C2981.
3. D-Mannose 1-phosphate <=> GDP-mannose. GTP + D-Mannose 1-phosphate <=> Diphosphate + GDP-mannose (R00885, EC 2.7.7.13). Catalysed by mannose-1-phosphate guanylyltransferase: CA_C2968, CA_C3058, CA_C3072; mannose-1-phosphate guanylyltransferase / phosphomannomutase: CA_C2981.

## UDP-Gal biosynthesis, Gal => UDP-Gal (module M00554, complete in this genome)
1. alpha-D-Galactose => alpha-D-Galactose 1-phosphate. ATP + alpha-D-Galactose <=> ADP + alpha-D-Galactose 1-phosphate (R01092, EC 2.7.1.6). Catalysed by galactokinase: galK (CA_C2959).
2. alpha-D-Galactose 1-phosphate <=> UDP-alpha-D-galactose. UDP-glucose + alpha-D-Galactose 1-phosphate <=> D-Glucose 1-phosphate + UDP-alpha-D-galactose (R00955, EC 2.7.7.12). Catalysed by UDPglucose--hexose-1-phosphate uridylyltransferase: galT (CA_C2844), galT (CA_C2961).

## UDP-Galf biosynthesis, UDP-Glc => UDP-Galf (module M01004, complete in this genome)
1. UDP-glucose <=> UDP-alpha-D-galactose (R00291, EC 5.1.3.2). Catalysed by UDP-glucose 4-epimerase: CA_C0794, CA_C2334, GalE (CA_C2960), galE (CA_C1429).
2. UDP-alpha-D-galactose <=> UDP-alpha-D-galactofuranose (R00505, EC 5.4.99.9). Catalysed by UDP-galactopyranose mutase: CA_C2169.

## Further reactions
D-Glucosamine 6-phosphate => D-Fructose 6-phosphate. D-Glucosamine 6-phosphate + H2O <=> D-Fructose 6-phosphate + Ammonia (R00765, EC 3.5.99.6). Catalysed by glucosamine-6-phosphate deaminase: nagB (CA_C0187).
UDP-N-acetyl-alpha-D-glucosamine <=> UDP-N-acetyl-D-mannosamine (R00420, EC 5.1.3.14). Catalysed by UDP-N-acetylglucosamine 2-epimerase (non-hydrolysing): CA_C2874, CA_C3064.
N-Acetyl-D-glucosamine 6-phosphate => D-Glucosamine 6-phosphate. N-Acetyl-D-glucosamine 6-phosphate + H2O <=> D-Glucosamine 6-phosphate + Acetate (R02059, EC 3.5.1.25). Catalysed by N-acetylglucosamine-6-phosphate deacetylase: nagA (CA_C0188).
N-Acetyl-D-glucosamine => N-Acetyl-D-glucosamine 6-phosphate. Protein N(pi)-phospho-L-histidine + N-Acetyl-D-glucosamine <=> Protein histidine + N-Acetyl-D-glucosamine 6-phosphate (R05199, EC 2.7.1.193). Catalysed by sugar PTS system EIIA component: CA_C3427, CA_C2995, CA_C1354; N-acetylglucosamine PTS system EIICBA or EIICB component: CA_C1353.
Chitobiose => N-Acetyl-D-glucosamine. Chitobiose + H2O <=> 2 N-Acetyl-D-glucosamine (R00022, EC 3.2.1.52). Catalysed by beta-N-acetylhexosaminidase: CA_C0182.
N-Acetylmuramic acid 6-phosphate <=> N-Acetyl-D-glucosamine 6-phosphate. (R)-Lactate + N-Acetyl-D-glucosamine 6-phosphate <=> N-Acetylmuramic acid 6-phosphate + H2O (R08555, EC 4.2.1.126). Catalysed by N-acetylmuramic acid 6-phosphate etherase: murQ (CA_C0175).
N-Acetylmuramate => N-Acetylmuramic acid 6-phosphate. N-Acetylmuramate + Protein N(pi)-phospho-L-histidine <=> N-Acetylmuramic acid 6-phosphate + Protein histidine (R08559, EC 2.7.1.192). Catalysed by sugar PTS system EIIA component: CA_C3427, CA_C2995, CA_C1354.
alpha-D-Glucose 6-phosphate <=> beta-D-Fructose 6-phosphate (R02740, EC 5.3.1.9). Catalysed by glucose-6-phosphate isomerase: pgi (CA_C2680).
alpha-D-Glucose 6-phosphate <=> D-Fructose 6-phosphate (R13199, EC 5.3.1.9). Catalysed by glucose-6-phosphate isomerase: pgi.
D-Glucose 1-phosphate <=> ADP-glucose. ATP + D-Glucose 1-phosphate <=> Diphosphate + ADP-glucose (R00948, EC 2.7.7.27). Catalysed by glucose-1-phosphate adenylyltransferase: glgC (CA_C2237), glgC (CA_C2238).
1,4-beta-D-Xylan => D-Xylose. D-Xylose + 1,4-beta-D-Xylan <=> 1,4-beta-D-Xylan + H2O (R01433, EC 3.2.1.37). Catalysed by xylan 1,4-beta-xylosidase: xynD (CA_C3452).
UDP-L-arabinose <=> UDP-L-arabinofuranose (R09009, EC 5.4.99.9). Catalysed by UDP-galactopyranose mutase: CA_C2169.
Arabinan => L-Arabinose. Arabinan + H2O <=> Arabinan + L-Arabinose (R01762, EC 3.2.1.55). Catalysed by arabinoxylan arabinofuranohydrolase: CA_P0120, xynD (CA_P0115).
D-Mannose => D-Mannose 6-phosphate. Protein N(pi)-phospho-L-histidine + D-Mannose <=> Protein histidine + D-Mannose 6-phosphate (R02630, EC 2.7.1.191). Catalysed by mannose PTS system EIIAB component: ptna (CA_P0066); mannose PTS system EIIC component: manY_levF (CA_P0067); mannose PTS system EIID component: ptnd (CA_P0068).
GDP-L-fucose <=> GDP-4-dehydro-6-deoxy-D-mannose. GDP-L-fucose + NADP+ <=> GDP-4-dehydro-6-deoxy-D-mannose + NADPH + H+ (R05692, EC 1.1.1.271). Catalysed by GDP-L-fucose synthase: CA_C2179.
D-Fructose => D-Fructose 6-phosphate. ATP + D-Fructose <=> ADP + D-Fructose 6-phosphate (R00760, EC 2.7.1.4). Catalysed by fructokinase: CA_C0424, CA_C1523.
D-Glucose => alpha-D-Glucose 6-phosphate. Protein N(pi)-phospho-L-histidine + D-Glucose <=> Protein histidine + alpha-D-Glucose 6-phosphate (R02738, EC 2.7.1.199). Catalysed by sugar PTS system EIIA component: CA_C3427, CA_C2995, CA_C1354; glucose PTS system EIICBA or EIICB component: CA_C0570.

## Other genes on the map
CA_C3310: UDP-glucose 6-dehydrogenase [K13015; EC 1.1.1.136]
spsE (CA_C2187): sialic acid synthase [K15898; EC 2.5.1.97]
CA_C2180: GDP-D-mannose dehydratase [K01711; EC 4.2.1.47]

## Modules complete in this genome
UDP-Glc biosynthesis, Glc => UDP-Glc (M00549)
UDP-Gal biosynthesis, Gal => UDP-Gal (M00554)
UDP-GlcNAc biosynthesis, prokaryotes, Fru-6P => UDP-GlcNAc (M00909)
UDP-MurNAc biosynthesis, Fru-6P => UDP-MurNAc (M00995)
UDP-Galf biosynthesis, UDP-Glc => UDP-Galf (M01004)
GDP-Man biosynthesis, Fru-6P => GDP-Man (M01000)
